Generated by homology with MetaCyc database (JunGeng/Microbiota-D3): ethanolamine utilization
Organism: an organism or community that the file does not name
4 reactions and 4 genes.

1. alcohol dehydrogenase;ethanol dehydrogenase;NAD-dependent alcohol dehydrogenase;ethanol:NAD+ oxidoreductase (ALCOHOL-DEHYDROG-RXN), EC 1.1.1.1
   ethanol + NAD+ <-> acetaldehyde + NADH + H+  (system)
   Genes: WP_004610180.1
   Rhea 25293; KEGG R00754

2. acetaldehyde dehydrogenase (acylating);acetaldehyde dehydrogenase (acetylating);acylating aldehyde dehydrogenase (ACETALD-DEHYDROG-RXN), EC 1.2.1.10
   acetaldehyde + coenzyme A + NAD+ <-> acetyl-CoA + NADH + H+  (system)
   Genes: WP_004610180.1
   Rhea 23291; KEGG R00228

3. phosphate acetyltransferase;phosphotransacetylase (PHOSACETYLTRANS-RXN), EC 2.3.1.8
   acetyl-CoA + phosphate <-> acetyl phosphate + coenzyme A  (system)
   Genes: WP_004610108.1
   Rhea 19524; KEGG R00230

4. acetate kinase (ACETATEKIN-RXN), EC 2.7.2.1
   acetate + ATP <-> acetyl phosphate + ADP  (system)
   Genes: WP_004608701.1 or WP_004610243.1
   Rhea 11355; KEGG R00315